One subsystem of Model Exported from COBRA Toolbox (hongzhonglu/yeast_GEM_multi_omics_analysis), a genome-scale metabolic model of Saccharomyces cerevisiae S288C: 7 reactions and 7 genes.

1. mannose-1-phosphate guanylyltransferase
   D-mannose 1-phosphate + GTP + H+ -> diphosphate + GDP-alpha-D-mannose  (cytoplasm)
   Genes: PSA1 [YDL055C]

2. phosphomannomutase
   D-mannose 1-phosphate <-> D-mannose 6-phosphate  (cytoplasm)
   Genes: SEC53 [YFL045C]

3. mannose-6-phosphate isomerase
   D-mannose 6-phosphate <-> D-fructose 6-phosphate  (cytoplasm)
   Genes: PMI40 [YER003C]
   Note: alternative MetaNetX ID MNXR124423 (PR #220)

4. fructose-1-phosphate kinase
   ATP + D-fructose 1-phosphate -> ADP + D-fructose 1,6-bisphosphate + H+  (cytoplasm)

5. ATP:D-fructose-6-phosphate 2-phosphotransferase
   ATP + beta-D-Fructose 6-phosphate -> ADP + beta-D-fructose 2,6-bisphosphate + H+  (cytoplasm)
   Genes: YLR345W
   Note: added after new annotation (PR #142)

6. fructose-2,6-bisphosphate 2-phosphatase
   beta-D-fructose 2,6-bisphosphate + H2O -> D-fructose 6-phosphate + phosphate  (cytoplasm)
   Genes: YLR345W or FBP26 [YJL155C]

7. D-glyceraldehyde kinase
   ATP + D-glyceraldehyde -> ADP + glyceraldehyde 3-phosphate + H+  (cytoplasm)
   Genes: DAK1 [YML070W] or DAK2 [YFL053W]
   Note: New rxns from databases curation (PR #304)

Genes: YLR345W, FBP26, PSA1, PMI40, SEC53, DAK1, DAK2

Subsystem: Fructose and mannose metabolism